# Biosynthesis of nucleotide sugars - Halorussus gelatinilyticus
KEGG pathway haxz01250
Organism: Halorussus gelatinilyticus (Prokaryotes > Archaea > Methanobacteriota > Halorussus)
Derived from the reference map by orthology, which does not show that the pathway is active here.
Class: Pathway map

UDP-GlcNAc biosynthesis, prokaryotes, Fru-6P => UDP-GlcNAc (module M00909, complete in this genome)
1. D-Fructose 6-phosphate => D-Glucosamine 6-phosphate. L-Glutamine + D-Fructose 6-phosphate <=> L-Glutamate + D-Glucosamine 6-phosphate (R00768, EC 2.6.1.16). Catalysed by glutamine---fructose-6-phosphate transaminase (isomerizing): glmS (M0R88_04140), glmS (M0R88_18195).
2. D-Glucosamine 6-phosphate => alpha-D-Glucosamine 1-phosphate. alpha-D-Glucosamine 1-phosphate <=> D-Glucosamine 6-phosphate (R02060, EC 5.4.2.10). Catalysed by phosphoglucosamine mutase: glmM (M0R88_18080).
3. alpha-D-Glucosamine 1-phosphate => N-Acetyl-alpha-D-glucosamine 1-phosphate. Acetyl-CoA + alpha-D-Glucosamine 1-phosphate <=> CoA + N-Acetyl-alpha-D-glucosamine 1-phosphate (R05332, EC 2.3.1.157). Catalysed by UDP-N-acetylglucosamine diphosphorylase / glucose-1-phosphate thymidylyltransferase / UDP-N-acetylgalactosamine diphosphorylase / glucosamine-1-phosphate N-acetyltransferase / galactosamine-1-phosphate N-acetyltransferase: M0R88_14560, M0R88_18190.
4. N-Acetyl-alpha-D-glucosamine 1-phosphate => UDP-N-acetyl-alpha-D-glucosamine. UTP + N-Acetyl-alpha-D-glucosamine 1-phosphate <=> Diphosphate + UDP-N-acetyl-alpha-D-glucosamine (R00416, EC 2.7.7.23). Catalysed by UDP-N-acetylglucosamine diphosphorylase / glucose-1-phosphate thymidylyltransferase / UDP-N-acetylgalactosamine diphosphorylase / glucosamine-1-phosphate N-acetyltransferase / galactosamine-1-phosphate N-acetyltransferase: M0R88_14560, M0R88_18190.

UDP-ManNAcA biosynthesis, UDP-GlcNAc => UDP-ManNAcA (module M01014, complete in this genome)
1. UDP-N-acetyl-alpha-D-glucosamine <=> UDP-N-acetyl-D-mannosamine (R00420, EC 5.1.3.14). Catalysed by UDP-N-acetylglucosamine 2-epimerase (non-hydrolysing): wecB (M0R88_18115).
2. UDP-N-acetyl-D-mannosamine => UDP-N-acetyl-D-mannosaminouronate. UDP-N-acetyl-D-mannosamine + 2 NAD+ + H2O <=> UDP-N-acetyl-D-mannosaminouronate + 2 NADH + 2 H+ (R03317, EC 1.1.1.336). Catalysed by UDP-N-acetyl-D-mannosaminuronic acid dehydrogenase: M0R88_18105.

UDP-GalNAc biosynthesis, Fru-6P => UDP-GalNAc (module M01002, partly present)
1. D-Fructose 6-phosphate => D-Glucosamine 6-phosphate. Reaction R00768 (glmS), as in step 1 of module M00909.
2. D-Glucosamine 6-phosphate <=> D-Galactosamine 6-phosphate. Reaction R12220. No gene is listed for this step.
3. D-Galactosamine 6-phosphate => alpha-D-Galactosamine 1-phosphate. Reaction R12221. No gene is listed for this step.
4. alpha-D-Galactosamine 1-phosphate => N-Acetyl-alpha-D-galactosamine 1-phosphate. Acetyl-CoA + alpha-D-Galactosamine 1-phosphate <=> CoA + N-Acetyl-alpha-D-galactosamine 1-phosphate (R12242, EC 2.3.1.276). Catalysed by UDP-N-acetylglucosamine diphosphorylase / glucose-1-phosphate thymidylyltransferase / UDP-N-acetylgalactosamine diphosphorylase / glucosamine-1-phosphate N-acetyltransferase / galactosamine-1-phosphate N-acetyltransferase: M0R88_14560, M0R88_18190.
5. N-Acetyl-alpha-D-galactosamine 1-phosphate => UDP-N-acetyl-D-galactosamine. UTP + N-Acetyl-alpha-D-galactosamine 1-phosphate <=> Diphosphate + UDP-N-acetyl-D-galactosamine (R10183, EC 2.7.7.83). Catalysed by UDP-N-acetylglucosamine diphosphorylase / glucose-1-phosphate thymidylyltransferase / UDP-N-acetylgalactosamine diphosphorylase / glucosamine-1-phosphate N-acetyltransferase / galactosamine-1-phosphate N-acetyltransferase: M0R88_14560, M0R88_18190.

UDP-Glc biosynthesis, Glc => UDP-Glc (module M00549, partly present)
1. alpha-D-Glucose => alpha-D-Glucose 6-phosphate. ATP + alpha-D-Glucose <=> ADP + alpha-D-Glucose 6-phosphate (R01786, EC 2.7.1.2). Catalysed by glucokinase: M0R88_09595.
2. alpha-D-Glucose 6-phosphate => D-Glucose 1-phosphate. D-Glucose 1-phosphate <=> alpha-D-Glucose 6-phosphate (R00959, EC 5.4.2.2). Catalysed by phosphomannomutase / phosphoglucomutase: glmM (M0R88_07740).
3. D-Glucose 1-phosphate => UDP-glucose. Reaction R00289. No gene is listed for this step.

GDP-Man biosynthesis, Man => GDP-Man (module M01015, partly present)
1. D-Mannose => D-Mannose 6-phosphate. Reaction R01326. No gene is listed for this step.
2. D-Mannose 6-phosphate <=> D-Mannose 1-phosphate (R01818, EC 5.4.2.8). Catalysed by phosphomannomutase / phosphoglucomutase: glmM.
3. D-Mannose 1-phosphate => GDP-mannose. GTP + D-Mannose 1-phosphate <=> Diphosphate + GDP-mannose (R00885, EC 2.7.7.13). Catalysed by mannose-1-phosphate guanylyltransferase: M0R88_07510.

Further reactions
* D-Glucose 1-phosphate => dTDP-glucose. dTTP + D-Glucose 1-phosphate <=> Diphosphate + dTDP-glucose (R02328, EC 2.7.7.24). Catalysed by glucose-1-phosphate thymidylyltransferase: M0R88_04030, M0R88_04075, M0R88_04145, M0R88_11315; UDP-N-acetylglucosamine diphosphorylase / glucose-1-phosphate thymidylyltransferase / UDP-N-acetylgalactosamine diphosphorylase / glucosamine-1-phosphate N-acetyltransferase / galactosamine-1-phosphate N-acetyltransferase: M0R88_14560, M0R88_18190.
* UDP-2,3-diacetamido-2,3-dideoxy-alpha-D-glucuronate <=> UDP-2,3-diacetamido-2,3-dideoxy-alpha-D-mannuronate (R09600, EC 5.1.3.23). Catalysed by UDP-GlcNAc3NAcA epimerase: wecB.
* UDP-glucose => UDP-glucuronate. UDP-glucose + H2O + 2 NAD+ <=> UDP-glucuronate + 2 NADH + 2 H+ (R00286, EC 1.1.1.22). Catalysed by UDPglucose 6-dehydrogenase: M0R88_17925.
* UDP-glucose <=> UDP-alpha-D-galactose (R00291, EC 5.1.3.2). Catalysed by UDP-glucose 4-epimerase: M0R88_04055, M0R88_04080, M0R88_10445, M0R88_14230, M0R88_18150.
* alpha-D-Glucose 6-phosphate <=> D-Fructose 6-phosphate (R13199, EC 5.3.1.9). Catalysed by glucose-6-phosphate isomerase: M0R88_04255.
* D-Fructose => D-Fructose 6-phosphate. ATP + D-Fructose <=> ADP + D-Fructose 6-phosphate (R00760, EC 2.7.1.4). Catalysed by fructokinase: M0R88_14745.

Modules complete in this genome
* UDP-GlcNAc biosynthesis, prokaryotes, Fru-6P => UDP-GlcNAc (M00909)
* UDP-ManNAcA biosynthesis, UDP-GlcNAc => UDP-ManNAcA (M01014)
